# Pathogenic Escherichia coli infection - Escherichia coli O157:H7 EC4115 (EHEC)
KEGG pathway ecf05130
Organism: Escherichia coli O157:H7 EC4115 (EHEC) (Prokaryotes > Bacteria > Enterobacteria > Escherichia)
Projected from a reference pathway through KEGG orthologs, so not all of it need apply to this organism.
Class: Human Diseases > Infectious disease: bacterial

Enteropathogenic E. coli (EPEC) and enterohemorrhagic E. coli (EHEC) are closely related pathogenic strains of Escherichia coli. The hallmark of EPEC/EHEC infections is induction of attaching and effacing (A/E) lesions that damage intestinal epithelial cells. The capacity to form A/E lesions is encoded mainly by the locus of enterocyte effacement (LEE) pathogenicity island. Tir, Map, EspF, EspG are known LEE-encoded effector proteins secreted via the type III secretion system, which is also LEE-encoded, into the host cell. EPEC and EHEC Tir's link the extracellular bacterium to the cell cytoskeleton. Map and EspF are involved in mitochondrion membrane permeabilization. EspG interacts with tubulins and stimulates microtubule destabilization. LEE-encoded adhesin or intimin (Eae) is exported via the general secretory pathway to the periplasm, where it is inserted into the outer membrane. In addition to Tir, two potential host cell-carried intimin receptors, beta1 integrin (ITGB1) and nucleolin (NCL), have so far been identified. The distinguishing feature of EHEC is the elaboration of Shiga-like toxin (Stx). Stx cleaves ribosomal RNA, thereby disrupting protein synthesis and killing the intoxicated epithelial or endothelial cells.

[Interactions and regulation (reference wiring, genes placed by orthology)]
* ECH74115_5054 [eae] activates ECH74115_5056 [tir].
* ECH74115_0917 [nleB]/ECH74115_4286 [nleB] inhibits gapC/gapA.

[Genes]
* ECH74115_0917: non-LEE-encoded effector NleB [K23657]
* ECH74115_0918: non-LEE encoded type III effector C [K23655]
* ECH74115_0919: non-LEE-encoded effector NleH [K16042]
* ECH74115_1807: NleA11 protein [K16041]
* ECH74115_1809: non-LEE-encoded effector NleH [K16042]
* ECH74115_1815: EspM3 protein [K23653]
* gapC (ECH74115_2022): glyceraldehyde-3-phosphate dehydrogenase [K00134; EC 1.2.1.12]
* gapA (ECH74115_2503): gIyceraldehyde-3-phosphate dehydrogenase [K00134; EC 1.2.1.12]
* ECH74115_2754: non-LEE-encoded effector EspJ [K23648]
* ECH74115_2756: tir-cytoskeleton coupling protein [K12789]
* ECH74115_2905: shigatoxin 2, subunit B [K11007]
* ECH74115_2906: shiga toxin subunit A [K11006]
* ECH74115_3532: shiga toxin 2 B subunit [K11007]
* ECH74115_3533: shiga toxin subunit A [K11006]
* ECH74115_3866: EspM3 protein [K23653]
* ECH74115_3869: conserved hypothetical protein [K23652]
* eprJ (ECH74115_4132): type III secretion apparatus protein EprJ [K22487]
* eprI (ECH74115_4133): type III secretion apparatus needle protein [K03221]
* ECH74115_4286: NleB [K23657]
* ECH74115_4287: NleE [K23654]
* ECH74115_5045: EspF [K12786]
* eprI (ECH74115_5047): type III secretion apparatus needle protein [K03221]
* ECH74115_5049: EspB [K23650]
* ECH74115_5054: intimin C-type lectin domain protein [K12790]
* ECH74115_5056: Tir [K12784]
* ECH74115_5057: Map protein [K12787]
* ECH74115_5059: conserved hypothetical protein [K12788]
* ECH74115_5081: EspG [K12785]

[Compounds on the reference map, across all species]
Lipopolysaccharide; Phosphatidylethanolamine; 1-Acyl-sn-glycerol 3-phosphate

[Modules complete in this genome]
* EHEC pathogenicity signature, Shiga toxin (M00363)
* EHEC/EPEC pathogenicity signature, T3SS and effectors (M00542)

[Diseases]
* Enterohemorrhagic Escherichia coli (EHEC) infection (H00277)
* Enteropathogenic Escherichia coli (EPEC) infection (H00278)

[Related pathways]
* Flagellar assembly; Bacterial secretion system
